One subsystem of Diaphorobacter-nitroreducens (paromita98/RECONSTRUCTION-OF-GENOME-SCALE-METABOLIC-MODEL), a genome-scale metabolic model of Diaphorobacter nitroreducens: 34 reactions and 5 genes.

- D-fructose-1-phosphate ⇌ Glycerone-phosphate + D-Glyceraldehyde in the cytosol. D-Fructose 1-phosphate D-glyceraldehyde-3-phosphate-lyase (EC 4.1.2.13, 4.1.2.7), no gene assigned. KEGG R02568; MetaNetX MNXR99460.
- D-fructose-1,6-bisphosphate ⇌ Glycerone-phosphate + Glyceraldehyde3-phosphate in the cytosol. D-fructose-1,6-bisphosphate D-glyceraldehyde-3-phosphate-lyase (glycerone-phosphate-forming) (EC 4.1.2.13, 4.1.2.7), no gene assigned. KEGG R01068; MetaNetX MNXR99459.
- Sedoheptulose 1,7-bisphosphate ⇌ Glycerone-phosphate + D-Erythrose4-phosphate in the cytosol. Sedoheptulose 1,7-bisphosphate D-glyceraldehyde-3-phosphate-lyase (EC 4.1.2.13, 4.1.2.7), no gene assigned. KEGG R01829; MetaNetX MNXR99461.
- 1,6-di-O-phosphonato-beta-D-fructofuranose ⇌ Glycerone-phosphate + Glyceraldehyde3-phosphate in the cytosol. beta-D-fructose-1,6-bisphosphate D-glyceraldehyde-3-phosphate-lyase (glycerone-phosphate-forming) (EC 4.1.2.13, 4.1.2.7), no gene assigned.
- D-fructose-6-phosphate + Glyceraldehyde3-phosphate ⇌ D-Xylulose5-phosphate + D-Erythrose4-phosphate in the cytosol. D-Fructose 6-phosphate:D-glyceraldehyde-3-phosphate glycolaldehyde transferase (EC 2.2.1.1), encoded by NZ_CP016278_1_3496541_3494544. KEGG R01067; MetaNetX MNXR106812.
- D-Ribulose5-phosphate ⇌ D-Xylulose5-phosphate in the cytosol. D-Ribulose-5-phosphate 3-epimerase (EC 5.1.3.1), encoded by NZ_CP016278_1_2883272_2882604. KEGG R01529; MetaNetX MNXR104083.
- Glyceraldehyde3-phosphate + Sedoheptulose7-phosphate ⇌ ribose-5-phosphate + D-Xylulose5-phosphate in the cytosol. Sedoheptulose-7-phosphate:D-glyceraldehyde-3-phosphate glycolaldehyde transferase (EC 2.2.1.1), encoded by NZ_CP016278_1_3496541_3494544. MetaNetX MNXR107105.
- ribose-5-phosphate ⇌ D-Ribulose5-phosphate in the cytosol. D-ribose-5-phosphate aldose-ketose-isomerase (EC 5.3.1.6), encoded by NZ_CP016278_1_1299929_1299243. MetaNetX MNXR106809.
- alpha-D-Ribose 5-phosphate ⇌ D-Ribulose5-phosphate in the cytosol. D-ribose-5-phosphate aldose-ketose-isomerase (EC 5.3.1.6), encoded by NZ_CP016278_1_1299929_1299243.
- ribose-5-phosphate + Aminofructose 6-phosphate ⇌ Sedoheptulose7-phosphate + Iminoerythrose 4-phosphate in the cytosol. sedoheptulose-7-phosphate:D-glyceraldehyde-3-phosphate glycolaldehydetransferase (EC 2.2.1.1), encoded by NZ_CP016278_1_3496541_3494544. MetaNetX MNXR110376.
- Glyceraldehyde3-phosphate + Sedoheptulose7-phosphate ⇌ D-fructose-6-phosphate + D-Erythrose4-phosphate in the cytosol. sedoheptulose-7-phosphate:D-glyceraldehyde-3-phosphate glyceronetransferase (EC 2.2.1.2), encoded by NZ_CP016278_1_2471830_2470886. KEGG R08575; MetaNetX MNXR112107.
- ATP + D-fructose-6-phosphate → H+ + ADP + D-fructose-1,6-bisphosphate in the cytosol. ATP:D-fructose-6-phosphate 1-phosphotransferase (EC 2.7.1.11), encoded by NZ_CP016278_1_149766_150812. KEGG R00756; MetaNetX MNXR106666.
- CTP + D-fructose-6-phosphate → H+ + CDP + D-fructose-1,6-bisphosphate in the cytosol. CTP:D-fructose-6-phosphate 1-phosphotransferase (EC 2.7.1.11), encoded by NZ_CP016278_1_149766_150812. KEGG R00767; MetaNetX MNXR106674.
- UTP + D-fructose-6-phosphate → H+ + UDP + D-fructose-1,6-bisphosphate in the cytosol. UTP:D-fructose-6-phosphate 1-phosphotransferase (EC 2.7.1.11), encoded by NZ_CP016278_1_149766_150812. KEGG R00769; MetaNetX MNXR106676.
- ITP + D-fructose-6-phosphate → H+ + IDP + D-fructose-1,6-bisphosphate in the cytosol. ITP:D-fructose-6-phosphate 1-phosphotransferase (EC 2.7.1.11), encoded by NZ_CP016278_1_149766_150812. KEGG R00770; MetaNetX MNXR106677.
- Glyceraldehyde3-phosphate + 6-O-phosphonato-beta-D-fructofuranose ⇌ D-Xylulose5-phosphate + D-Erythrose4-phosphate in the cytosol. beta-D-Fructose 6-phosphate:D-glyceraldehyde-3-phosphate glycolaldehyde transferase (EC 2.2.1.1), encoded by NZ_CP016278_1_3496541_3494544.
- TPP + D-Xylulose5-phosphate ⇌ Glyceraldehyde3-phosphate + 2-(1,2-Dihydroxyethyl)-TPP in the cytosol. D-xylulose-5-phosphate:thiamin diphosphate glycolaldehydetransferase (EC 2.2.1.1), encoded by NZ_CP016278_1_3496541_3494544. KEGG R06861; MetaNetX MNXR110598.
- Glyceraldehyde3-phosphate + Sedoheptulose7-phosphate ⇌ D-Xylulose5-phosphate + alpha-D-Ribose 5-phosphate in the cytosol. Sedoheptulose-7-phosphate:D-glyceraldehyde-3-phosphate glycolaldehyde transferase (EC 2.2.1.1), encoded by NZ_CP016278_1_3496541_3494544.
- Aminofructose 6-phosphate + alpha-D-Ribose 5-phosphate ⇌ Sedoheptulose7-phosphate + Iminoerythrose 4-phosphate in the cytosol. sedoheptulose-7-phosphate:D-glyceraldehyde-3-phosphate glycolaldehydetransferase (EC 2.2.1.1), encoded by NZ_CP016278_1_3496541_3494544.
- ATP + Sedoheptulose7-phosphate → H+ + ADP + Sedoheptulose 1,7-bisphosphate in the cytosol. ATP:Sedoheptulose 7-phosphate 1-phosphotransferase (EC 2.7.1.11), encoded by NZ_CP016278_1_149766_150812. KEGG R01843; MetaNetX MNXR102510.
- CTP + Sedoheptulose7-phosphate → H+ + CDP + Sedoheptulose 1,7-bisphosphate in the cytosol. CTP:Sedoheptulose 7-phosphate 1-phosphotransferase (EC 2.7.1.11), encoded by NZ_CP016278_1_149766_150812.
- UTP + Sedoheptulose7-phosphate → H+ + UDP + Sedoheptulose 1,7-bisphosphate in the cytosol. UTP:Sedoheptulose 7-phosphate 1-phosphotransferase (EC 2.7.1.11), encoded by NZ_CP016278_1_149766_150812.
- ITP + Sedoheptulose7-phosphate → H+ + IDP + Sedoheptulose 1,7-bisphosphate in the cytosol. ITP:Sedoheptulose 7-phosphate 1-phosphotransferase (EC 2.7.1.11), encoded by NZ_CP016278_1_149766_150812.
- TPP + Sedoheptulose7-phosphate ⇌ ribose-5-phosphate + 2-(1,2-Dihydroxyethyl)-TPP in the cytosol. D-Sedoheptulose-7-phosphate:thiamin diphosphate glycolaldehydetransferase (EC 2.2.1.1), encoded by NZ_CP016278_1_3496541_3494544. MetaNetX MNXR110600.
- TPP + Sedoheptulose7-phosphate ⇌ 2-(1,2-Dihydroxyethyl)-TPP + alpha-D-Ribose 5-phosphate in the cytosol. D-Sedoheptulose-7-phosphate:thiamin diphosphate glycolaldehydetransferase (EC 2.2.1.1), encoded by NZ_CP016278_1_3496541_3494544.
- ATP + D-Tagatose 6-phosphate → H+ + ADP + D-Tagatose 1,6-biphosphate in the cytosol. ATP:D-tagatose-6-phosphate 1-phosphotransferase (EC 2.7.1.11), encoded by NZ_CP016278_1_149766_150812. KEGG R03236; MetaNetX MNXR102509.
- CTP + D-Tagatose 6-phosphate → H+ + CDP + D-Tagatose 1,6-biphosphate in the cytosol. CTP:D-Tagatose 6-phosphate 1-phosphotransferase (EC 2.7.1.11), encoded by NZ_CP016278_1_149766_150812. KEGG R03237; MetaNetX MNXR108039.
- UTP + D-Tagatose 6-phosphate → H+ + UDP + D-Tagatose 1,6-biphosphate in the cytosol. UTP:D-Tagatose 6-phosphate 1-phosphotransferase (EC 2.7.1.11), encoded by NZ_CP016278_1_149766_150812. KEGG R03238; MetaNetX MNXR108040.
- ITP + D-Tagatose 6-phosphate → H+ + IDP + D-Tagatose 1,6-biphosphate in the cytosol. ITP:D-Tagatose 6-phosphate 1-phosphotransferase (EC 2.7.1.11), encoded by NZ_CP016278_1_149766_150812. KEGG R03239; MetaNetX MNXR108041.
- CTP + 6-O-phosphonato-beta-D-fructofuranose → H+ + CDP + 1,6-di-O-phosphonato-beta-D-fructofuranose in the cytosol. CTP:D-fructose-6-phosphate 1-phosphotransferase (EC 2.7.1.11), encoded by NZ_CP016278_1_149766_150812.
- UTP + 6-O-phosphonato-beta-D-fructofuranose → H+ + UDP + 1,6-di-O-phosphonato-beta-D-fructofuranose in the cytosol. UTP:D-fructose-6-phosphate 1-phosphotransferase (EC 2.7.1.11), encoded by NZ_CP016278_1_149766_150812.
- ITP + 6-O-phosphonato-beta-D-fructofuranose → H+ + IDP + 1,6-di-O-phosphonato-beta-D-fructofuranose in the cytosol. ITP:D-fructose-6-phosphate 1-phosphotransferase (EC 2.7.1.11), encoded by NZ_CP016278_1_149766_150812.
- ATP + 6-O-phosphonato-beta-D-fructofuranose → H+ + ADP + 1,6-di-O-phosphonato-beta-D-fructofuranose in the cytosol. ATP:D-fructose-6-phosphate 1-phosphotransferase (EC 2.7.1.11), encoded by NZ_CP016278_1_149766_150812.
- L-ribulose-5-phosphate ⇌ L-Xylulose 5-phosphate in the cytosol. Ribulose Phosphate 3 Epimerase (EC 5.1.3.1), encoded by NZ_CP016278_1_2883272_2882604.

Subsystem: formaldehyde assimilation II (assimilatory RuMP Cycle)